O-glycan degradation in Escherichia coli J53
Subsystem of AGORA2 Escherichia coli J53, a genome-scale metabolic model of Escherichia coli J53, version 2.01. It holds 5 reactions and 2 genes.

1. GD1b synthase (GD1BS)
   CMP-N-acetyl-beta-neuraminate(2-) + ganglioside GM1 <-> CMP + GD1b + H+  (cytosol)
   Genes: OQE_RS04915

2. GD2 synthase (GD2S)
   N-Acetyl-D-galactosaminyl-1,4-beta-N-acetylneuraminyl-2,3-alpha-D- galactosyl-1,4-beta-D-glucosylceramide + CMP-N-acetyl-beta-neuraminate(2-) <-> CMP + GD2 + H+  (cytosol)
   Genes: OQE_RS04915

3. GQ1 synthase (GQ1S)
   CMP-N-acetyl-beta-neuraminate(2-) + GT1a <-> CMP + GQ1 + H+  (cytosol)
   Genes: OQE_RS04915

4. GT1b synthase (GT1BS)
   CMP-N-acetyl-beta-neuraminate(2-) + N-acetylneuraminosyl-D-galactosyl-N-acetyl-D-galactosaminyl-(N-acetylneuraminosyl)-D-galactosyl-D-glucosylceramide dianion <-> CMP + GT1b + H+  (cytosol)
   Genes: OQE_RS04915

5. Sialidase, Cytosol (Neu2) (NEU23)
   GT1b + H2O -> N-acetylneuraminate + GD1b  (cytosol)
   Genes: WP_000871504.1